One subsystem of Lactobacillus agilis strain UMNLA1 (Tjmoutinho/Lactobacillus), a genome-scale metabolic model of Ligilactobacillus agilis: 7 reactions and 4 genes.
The model file names no subsystems; reactions are grouped by the subsystem or pathway that their identifiers have in BiGG, VMH, KEGG or MetaCyc, so a group may be only a fragment of its pathway.

1. rxn04723, EC 1.2.1.-
   H2O + NAD + 3-Methylsalicylaldehyde ⇌ NADH + 2 H+ + 3-Methylsalicylate  (cytosol)
   Genes: 1601_._14_._peg_._877

2. (2-naphthyl)methanol:NAD+ oxidoreductase, EC 1.1.1.1
   NAD + (2-Naphthyl)methanol ⇌ NADH + H+ + 2-Naphthaldehyde  (cytosol)
   Genes: 1601_._14_._peg_._1689 or 1601_._14_._peg_._1756 or 1601_._14_._peg_._931

3. rxn04737, EC 1.2.1.-
   H2O + NAD + 2-Naphthaldehyde ⇌ NADH + 2 H+ + 2-Naphthoic acid  (cytosol)
   Genes: 1601_._14_._peg_._877

4. salicylaldehyde:NAD+ oxidoreductase, EC 1.2.1.-, 1.2.1.65
   H2O + NAD + Salicylaldehyde ⇌ NADH + 2 H+ + SALC  (cytosol)
   Genes: 1601_._14_._peg_._877

5. 1-hydroxymethylnaphthalene:NAD+ oxidoreductase, EC 1.1.1.1
   NAD + 1-Naphthalenemethanol ⇌ NADH + H+ + 1-Naphthaldehyde  (cytosol)
   Genes: 1601_._14_._peg_._1689 or 1601_._14_._peg_._1756 or 1601_._14_._peg_._931

6. rxn04727, EC 1.2.1.-
   H2O + NAD + 1-Naphthaldehyde ⇌ NADH + 2 H+ + 1-Naphthoic acid  (cytosol)
   Genes: 1601_._14_._peg_._877

7. rxn04744, EC 1.2.1.-
   H2O + NAD + 4-Hydroxymethylsalicylaldehyde ⇌ NADH + 2 H+ + 4-Hydroxymethylsalicylate  (cytosol)
   Genes: 1601_._14_._peg_._877

Subsystem: Naphthalene degradation